One subsystem of 16bestgem Ectocarpus sp7, a genome-scale metabolic model of Ectocarpus: 3 reactions and 11 genes.

1. NADP+:ferredoxin oxidoreductase
   NADP+ + H+ + 2 a reduced ferredoxin [iron-sulfur] cluster <-> 2 an oxidized ferredoxin [iron-sulfur] cluster + NADPH  (extracellular)
   Genes: (Ec_01_001450_1 and Ec_01_001450_2) or (Ec_27_004010_1) or (Ec_03_002800_1 and Ec_01_001450_1 and Ec_03_002800_2 and Ec_01_001450_2) or (Ec_03_002800_1 and Ec_03_002800_2) or (Ec_27_003070_1) or (Ec_27_003070_2)

2. Q-cycle
   a plastoquinol [cytosol] + 2 an oxidized plastocyanin [cytosol] + 2 H+ [extracellular] -> a plastoquinone [cytosol] + 2 a reduced plastocyanin [cytosol] + 4 H+ [cytosol]
   Genes: Ec_05_006690_1

3. H2O:plastoquinone reductase (light-dependent)
   hν [cytosol] + 2 a plastoquinone [cytosol] + 4 H+ [extracellular] + 2 H2O [cytosol] -> 2 a plastoquinol [cytosol] + 4 H+ [cytosol] + dioxygen [cytosol]
   Genes: (Ec_28_000560_1) or (Ec_01_005660_1) or (Ec_02_005010_1)

Genes: Ec_01_001450_1, Ec_01_001450_2, Ec_27_004010_1, Ec_03_002800_1, Ec_03_002800_2, Ec_27_003070_1, Ec_27_003070_2, Ec_05_006690_1, Ec_28_000560_1, Ec_01_005660_1, Ec_02_005010_1

Subsystem: photosynthesis light reactions